One subsystem of iGC535_HighFructose (cristalzucsd/Nitrosomonaseuropaea), a genome-scale metabolic model of an organism or community that the file does not name: 17 reactions and 20 genes.
The model file names no subsystems; reactions are grouped by the subsystem or pathway that their identifiers have in BiGG, VMH, KEGG or MetaCyc, so a group may be only a fragment of its pathway.

reaction | equation | compartment | EC | gene rule | PMID
Isoleucyl-tRNA synthetase | ATP + L-Isoleucine + TRNA(Ile) -> AMP + L-Isoleucyl-tRNA(Ile) + Diphosphate | cytosol | 6.1.1.5 | ALW85_RS05955 | -
Leucyl-tRNA synthetase | ATP + L-Leucine + TRNA(Leu) -> AMP + L-Leucyl-tRNA(Leu) + Diphosphate | cytosol | 6.1.1.4 | ALW85_RS05905 | -
Methionyl-tRNA synthetase | ATP + L-Methionine + TRNA(Met) -> AMP + L-Methionyl-tRNA (Met) + Diphosphate | cytosol | 6.1.1.10 | ALW85_RS03280 | -
Methionyl-tRNA formyltransferase | 10-Formyltetrahydrofolate + L-Methionyl-tRNA (Met) -> N-Formylmethionyl-tRNA + H+ + 5,6,7,8-Tetrahydrofolate | cytosol | 2.1.2.9 | ALW85_RS10255 or ALW85_RS11335 | -
Phenylalanyl-tRNA synthetase | ATP + L-Phenylalanine + TRNA(Phe) -> AMP + L-Phenylalanyl-tRNA(Phe) + Diphosphate | cytosol | 6.1.1.20 | ALW85_RS04985 and ALW85_RS04990 | -
Seryl-tRNA synthetase | ATP + L-Serine + TRNA(Ser) -> AMP + Diphosphate + L-Seryl-tRNA(Ser) | cytosol | 6.1.1.11 | ALW85_RS00935 | -
Valyl-tRNA synthetase | ATP + TRNA(Val) + L-Valine -> AMP + Diphosphate + L-Valyl-tRNA(Val) | cytosol | 6.1.1.9 | ALW85_RS02345 | -
Alanyl-tRNA synthetase | L-Alanine + ATP + TRNA(Ala) -> L-Alanyl-tRNA(Ala) + AMP + Diphosphate | cytosol | 6.1.1.7 | ALW85_RS10045 | -
Aspartyl-tRNA synthetase | L-Aspartate + ATP + TRNA(Asp) -> AMP + L-Aspartyl-tRNA(Asp) + Diphosphate | cytosol | 6.1.1.12, 6.1.1.23 | ALW85_RS11765 | -
Cysteinyl-tRNA synthetase | ATP + L-Cysteine + TRNA(Cys) -> AMP + L-Cysteinyl-tRNA(Cys) + Diphosphate | cytosol | 6.1.1.15, 6.1.1.16 | ALW85_RS00235 or ALW85_RS06860 | -
Glutaminyl-tRNA synthetase | ATP + L-Glutamine + TRNA(Gln) -> AMP + L-Glutaminyl-tRNA(Gln) + Diphosphate | cytosol | 6.1.1.18 | ALW85_RS12285 or ALW85_RS12320 | -
Glycyl-tRNA synthetase | ATP + Glycine + TRNA(Gly) -> AMP + Glycyl-tRNA(Gly) + Diphosphate | cytosol | 6.1.1.14 | ALW85_RS06155 and ALW85_RS06160 | -
Histidyl-tRNA synthetase | ATP + L-Histidine + TRNA(His) -> AMP + L-Histidyl-tRNA(His) + Diphosphate | cytosol | 6.1.1.21 | ALW85_RS00785 | -
Lysyl-tRNA synthetase | ATP + L-Lysine + TRNA(Lys) -> AMP + L-Lysine-tRNA (Lys) + Diphosphate | cytosol | 6.1.1.6 | ALW85_RS12280 | -
Prolyl-tRNA synthetase | ATP + L-Proline + TRNA(Pro) -> AMP + Diphosphate + L-Prolyl-tRNA(Pro) | cytosol | 6.1.1.15 | ALW85_RS06860 | -
Seryl-tRNA synthetase (selenocystein) | ATP + L-Serine + TRNA(SeCys) -> AMP + Diphosphate + L-Seryl-tRNA(Sec) | cytosol | 6.1.1.11 | ALW85_RS00935 | -
Threonyl-tRNA synthetase | ATP + L-Threonine + TRNA(Thr) -> AMP + Diphosphate + L-Threonyl-tRNA(Thr) | cytosol | 6.1.1.3 | ALW85_RS05010 | -

Genes: ALW85_RS05955, ALW85_RS05905, ALW85_RS03280, ALW85_RS04985, ALW85_RS04990, ALW85_RS00935, ALW85_RS02345, ALW85_RS10045, ALW85_RS11765, ALW85_RS00235, ALW85_RS06860, ALW85_RS10255, ALW85_RS11335, ALW85_RS12285, ALW85_RS12320, ALW85_RS06155, ALW85_RS06160, ALW85_RS00785, ALW85_RS12280, ALW85_RS05010

Subsystem: tRNA charging